One subsystem of Path2Models BMID000000140794, a genome-scale metabolic model of Thermotoga naphthophila (strain ATCC BAA-489 / DSM 13996 / JCM 10882 / RKU-10): 12 reactions and 18 genes.
The model assigns no subsystems; reactions are grouped by the KEGG pathway of their KEGG reaction, so a group may be only a fragment of its pathway. Arrows are two-way because the pipeline did not curate directions.

- ATP + 5-phosphoribosyl diphosphate <=> diphosphate(3-) + 1-(5-phospho-D-ribosyl)-ATP in the intracellular. 1-(5-phospho-D-ribosyl)-ATP:diphosphate phospho-alpha-D-ribosyl-transferase (EC 2.4.2.17), encoded by Tnap_1722 or MetaCyc_GC5O_1773_MONOMER.
- H(+) + diphosphate(3-) + 1-(5-phosphoribosyl)-5'-AMP <=> 1-(5-phospho-D-ribosyl)-ATP + H2O in the intracellular. Phosphoribosyl-ATP pyrophosphohydrolase (EC 3.6.1.31), encoded by Tnap_1729 or MetaCyc_GC5O_1780_MONOMER.
- 3-(imidazol-4-yl)-2-oxopropyl phosphate(2-) + H2O <=> D-erythro-1-(imidazol-4-yl)glycerol 3-phosphate(2-) in the intracellular. D-erythro-1-(Imidazol-4-yl)glycerol 3-phosphate hydro-lyase (EC 4.2.1.19), encoded by Tnap_1725 or MetaCyc_GC5O_1776_MONOMER.
- H(+) + D-erythro-1-(imidazol-4-yl)glycerol 3-phosphate(2-) + 5-amino-1-(5-phospho-D-ribosyl)imidazole-4-carboxamide(2-) + L-glutamate <=> 5-[(5-phospho-1-deoxy-D-ribulos-1-ylimino)methylamino]-1-(5-phospho-D-ribosyl)imidazole-4-carboxamide + L-glutamine zwitterion in the intracellular. R04558 (EC 2.4.2.-, 4.1.3.-), encoded by Tnap_1728 or Tnap_1726 or MetaCyc_GC5O_1779_MONOMER.
- 1-(5-phospho-D-ribosyl)-5-[(5-phospho-D-ribosylamino)methylideneamino]imidazole-4-carboxamide(4-) <=> 5-[(5-phospho-1-deoxy-D-ribulos-1-ylimino)methylamino]-1-(5-phospho-D-ribosyl)imidazole-4-carboxamide in the intracellular. N-(5'-Phospho-D-ribosylformimino)-5-amino-1- (5''-phospho-D-ribosyl)-4-imidazolecarboxamide ketol-isomerase (EC 5.3.1.16), encoded by Tnap_1727 or MetaCyc_GC5O_1778_MONOMER.
- 1-(5-phospho-D-ribosyl)-5-[(5-phospho-D-ribosylamino)methylideneamino]imidazole-4-carboxamide(4-) <=> 1-(5-phosphoribosyl)-5'-AMP + H2O in the intracellular. 1-(5-phospho-D-ribosyl)-AMP 1,6-hydrolase (EC 3.5.4.19), encoded by Tnap_1729 or MetaCyc_GC5O_1780_MONOMER.
- L-glutamate + 5-formimidoyltetrahydrofolate(2-) <=> N-formimidoyl-L-glutamate(1-) + (6S)-5,6,7,8-tetrahydrofolate in the intracellular. 5-Formiminotetrahydrofolate:L-glutamate N-formiminotransferase (EC 2.1.2.5, 4.3.1.4), encoded by Tnap_0084.
- H2O + N-formimidoyl-L-glutamate(1-) <=> formamide + L-glutamate in the intracellular. N-Formimino-L-glutamate formiminohydrolase (EC 3.5.3.8), encoded by Tnap_0084.
- 3-(imidazol-4-yl)-2-oxopropyl phosphate(2-) + L-glutamate <=> L-histidinol phosphate(1-) + 2-oxoglutarate in the intracellular. 5-Amino-2-oxopentanoate:2-oxoglutarate aminotransferase (EC 2.6.1.9), encoded by Tnap_1724 or MetaCyc_GC5O_1775_MONOMER.
- L-histidinol(1+) + phosphate <=> L-histidinol phosphate(1-) + H2O in the intracellular. L-Histidinol-phosphate phosphohydrolase (EC 3.1.3.15), encoded by Tnap_0125 or MetaCyc_GC5O_127_MONOMER.
- H2O + L-histidinal + NAD(+) <=> 2 H(+) + NADH(2-) + L-histidine zwitterion in the intracellular. L-histidinal:NAD+ oxidoreductase (EC 1.1.1.23), encoded by Tnap_1723 or MetaCyc_GC5O_1774_MONOMER.
- H(+) + NADH(2-) + L-histidinal <=> L-histidinol(1+) + NAD(+) in the intracellular. L-Histidinol:NAD+ oxidoreductase (EC 1.1.1.23), encoded by Tnap_1723 or MetaCyc_GC5O_1774_MONOMER.

Genes: Tnap_0084, Tnap_1722, MetaCyc_GC5O_1773_MONOMER, Tnap_1723, MetaCyc_GC5O_1774_MONOMER, Tnap_0125, MetaCyc_GC5O_127_MONOMER, Tnap_1724, MetaCyc_GC5O_1775_MONOMER, Tnap_1725, MetaCyc_GC5O_1776_MONOMER, Tnap_1727, MetaCyc_GC5O_1778_MONOMER, Tnap_1729, MetaCyc_GC5O_1780_MONOMER, Tnap_1728, Tnap_1726, MetaCyc_GC5O_1779_MONOMER

Subsystem: Histidine metabolism